Cardiolipin Biosynthesis CL(16:1(9Z)/18:3(6Z,9Z,12Z)/20:4(5Z,8Z,11Z,14Z)/20:4(5Z,8Z,11Z,14Z)) (SMP0084285, PW085303)

Organism: Caenorhabditis elegans
Category: Metabolite Pathway / Metabolic

Steps
1. NADH + Dihydroxyacetone phosphate + Hydrogen Ion => NAD + Glycerol 3-phosphate; catalyst: Glycerol-3-phosphate dehydrogenase [NAD(+)], cytoplasmic (gpdh-2)
2. Palmitoleyl-CoA + Glycerol 3-phosphate => Coenzyme A + LPA(16:1(9Z)/0:0); catalyst: Probable glycerol-3-phosphate acyltransferase, mitochondrial (acl-6)
3. LPA(16:1(9Z)/0:0) + gamma-Linolenoyl-CoA => Coenzyme A + PA(16:1(9Z)/18:3(6Z,9Z,12Z)); catalyst: Putative 1-acyl-sn-glycerol-3-phosphate acyltransferase acl-1 (acl-1)
4. Transport: PA(16:1(9Z)/18:3(6Z,9Z,12Z)) [Mitochondrial Outer Membrane] => PA(16:1(9Z)/18:3(6Z,9Z,12Z)) [Mitochondrial Inner Membrane]
5. PA(16:1(9Z)/18:3(6Z,9Z,12Z)) + Cytidine triphosphate => CDP-DG(16:1(9Z)/18:3(6Z,9Z,12Z)) + Pyrophosphate; catalyst: Phosphatidate cytidylyltransferase (cdgs-1); EC 2.7.7.41
6. CDP-DG(16:1(9Z)/18:3(6Z,9Z,12Z)) + Glycerol 3-phosphate => Cytidine monophosphate + PGP(16:1(9Z)/18:3(6Z,9Z,12Z)); catalyst: CDP-diacylglycerol--glycerol-3-phosphate 3-phosphatidyltransferase (pgs-1); EC 2.7.8.5
7. Water + PGP(16:1(9Z)/18:3(6Z,9Z,12Z)) => PG(16:1(9Z)/18:3(6Z,9Z,12Z)) + Phosphate; catalyst: Uncharacterized protein (F13D11.3)
8. PG(16:1(9Z)/18:3(6Z,9Z,12Z)) + CDP-DG(20:4(5Z,8Z,11Z,14Z)/20:4(5Z,8Z,11Z,14Z)) => Cytidine monophosphate + CL(16:1(9Z)/18:3(6Z,9Z,12Z)/20:4(5Z,8Z,11Z,14Z)/20:4(5Z,8Z,11Z,14Z)); catalyst: Probable cardiolipin synthase (CMP-forming) (crls-1)

Linked pathways
Glycolysis via Dihydroxyacetone phosphate

Proteins
Probable glycerol-3-phosphate dehydrogenase 2 (gpdh-2, P34517); Probable cardiolipin synthase (CMP-forming) (crls-1, O01916); Uncharacterized protein (F13D11.3, Q19388); CDP-diacylglycerol--glycerol-3-phosphate 3-phosphatidyltransferase (pgs-1, Q9BL79); Phosphatidate cytidylyltransferase (cdgs-1, P53439); Putative 1-acyl-sn-glycerol-3-phosphate acyltransferase acl-1 (acl-1, Q93841); Probable glycerol-3-phosphate acyltransferase, mitochondrial (acl-6, Q22949)

Metabolites
CDP-DG(16:1(9Z)/18:3(6Z,9Z,12Z)); CDP-DG(20:4(5Z,8Z,11Z,14Z)/20:4(5Z,8Z,11Z,14Z)); CL(16:1(9Z)/18:3(6Z,9Z,12Z)/20:4(5Z,8Z,11Z,14Z)/20:4(5Z,8Z,11Z,14Z)); Coenzyme A; Cytidine monophosphate; Cytidine triphosphate; Dihydroxyacetone phosphate; Glycerol 3-phosphate; Hydrogen Ion; LPA(16:1(9Z)/0:0); NAD; NADH; PA(16:1(9Z)/18:3(6Z,9Z,12Z)); PG(16:1(9Z)/18:3(6Z,9Z,12Z)); PGP(16:1(9Z)/18:3(6Z,9Z,12Z)); Palmitoleyl-CoA; Phosphate; Pyrophosphate; Water; gamma-Linolenoyl-CoA

Description
Cardiolipin (CL) is an important component of the inner mitochondrial membrane where it constitutes about 20% of the total lipid composition. It is essential for the optimal function of numerous enzymes that are involved in mitochondrial energy metabolism (Wikipedia). Cardiolipin biosynthesis occurs mainly in the mitochondria, but there also exists an alternative synthesis route for CDP-diacylglycerol that takes place in the endoplasmic reticulum. This second route may supplement this pathway. All membrane-localized enzymes are coloured dark green in the image. First, dihydroxyacetone phosphate (or glycerone phosphate) from glycolysis is used by the cytosolic enzyme glycerol-3-phosphate dehydrogenase [NAD(+)] to synthesize sn-glycerol 3-phosphate. Second, the mitochondrial outer membrane enzyme glycerol-3-phosphate acyltransferase esterifies an acyl-group to the sn-1 position of sn-glycerol 3-phosphate to form 1-acyl-sn-glycerol 3-phosphate (lysophosphatidic acid or LPA). Third, the enzyme 1-acyl-sn-glycerol-3-phosphate acyltransferase converts LPA into phosphatidic acid (PA or 1,2-diacyl-sn-glycerol 3-phosphate) by esterifying an acyl-group to the sn-2 position of the glycerol backbone. PA is then transferred to the inner mitochondrial membrane to continue cardiolipin synthesis. Fourth, magnesium-dependent phosphatidate cytidylyltransferase catalyzes the conversion of PA into CDP-diacylglycerol. Fifth, CDP-diacylglycerol--glycerol-3-phosphate 3-phosphatidyltransferase synthesizes phosphatidylglycerophosphate (PGP). Sixth, phosphatidylglycerophosphatase and protein-tyrosine phosphatase dephosphorylates PGP to form phosphatidylglycerol (PG). Last, cardiolipin synthase catalyzes the synthesis of cardiolipin by transferring a phosphatidyl group from a second CDP-diacylglycerol to PG.

References
PMID 22409430, PMID 28978773, PMID 26121959, PMID 7906398, PMID 9851916, PMID 24449268